Path2Models BMID000000142222: Nitrogen metabolism
Organism: Solitalea canadensis (strain ATCC 29591 / DSM 3403 / NBRC 15130 / NCIMB 12057 / USAM 9D)
23 reactions and 23 genes.
The model assigns no subsystems; reactions are grouped by the KEGG pathway of their KEGG reaction, so a group may be only a fragment of its pathway. Arrows are two-way because the pipeline did not curate directions.

1. L-Glutamate:ammonia ligase (ADP-forming), EC 6.3.1.2
   H(+) + L-glutamine zwitterion + ADP + phosphate <=> NH4(+) + ATP + L-glutamate  (intracellular)
   Genes: Solca_1318 or Solca_2023

2. L-Glutamate:NADP+ oxidoreductase (transaminating), EC 1.4.1.13
   H(+) + 2-oxoglutarate + L-glutamine zwitterion + NADPH <=> NADP(+) + 2 L-glutamate  (intracellular)
   Genes: Solca_1373 or Solca_1374 or Solca_0892 or Solca_2091 or Solca_2633 or Solca_3443 or Solca_3901

3. L-glutamate:NAD+ oxidoreductase (transaminating), EC 1.4.1.14
   H(+) + NADH(2-) + 2-oxoglutarate + L-glutamine zwitterion <=> NAD(+) + 2 L-glutamate  (intracellular)
   Genes: Solca_1373 or Solca_1374 or Solca_0892 or Solca_2091 or Solca_2633 or Solca_3443 or Solca_3901

4. L-glutamate:NAD+ oxidoreductase (deaminating), EC 1.4.1.2, 1.4.1.3, 1.4.1.4
   H2O + NAD(+) + L-glutamate <=> H(+) + NADH(2-) + NH4(+) + 2-oxoglutarate  (intracellular)
   Genes: Solca_0892 or Solca_3901 or Solca_1373 or Solca_1374 or Solca_2091 or Solca_2633 or Solca_3443

5. L-Glutamate:NADP+ oxidoreductase (deaminating), EC 1.4.1.13, 1.4.1.2, 1.4.1.3, 1.4.1.4
   H2O + NADP(+) + L-glutamate <=> H(+) + NH4(+) + 2-oxoglutarate + NADPH  (intracellular)
   Genes: Solca_0892 or Solca_3901 or Solca_1373 or Solca_1374 or Solca_2091 or Solca_2633 or Solca_3443

6. ammonia:ferricytochrome-c oxidoreductase, EC 1.7.2.2
   6 H(+) + nitrite + 6 ferrocytochrome c <=> NH4(+) + 2 H2O + 6 ferricytochrome c  (intracellular)
   Genes: Solca_0320 or Solca_0321 or Solca_1990 or Solca_1991

7. nitric-oxide:ferricytochrome-c oxidoreductase, EC 1.7.2.1
   H2O + nitric oxide + ferricytochrome c <=> H(+) + nitrite + ferrocytochrome c  (intracellular)
   Genes: Solca_2885

8. nitrogen:ferricytochrome-c oxidoreductase (N2O-forming), EC 1.7.2.4
   H2O + 2 ferricytochrome c + dinitrogen <=> 2 H(+) + 2 ferrocytochrome c + dinitrogen oxide  (intracellular)
   Genes: Solca_1787

9. nitrous-oxide:ferricytochrome-c oxidoreductase, EC 1.7.2.5
   H2O + 2 ferricytochrome c + dinitrogen oxide <=> 2 H(+) + 2 nitric oxide + 2 ferrocytochrome c  (intracellular)
   Genes: Solca_0519 or Solca_2916

10. nitric-oxide:oxidized azurin oxidoreductase, EC 1.7.2.1
   H2O + nitric oxide + an oxidized azurin <=> H(+) + nitrite + a reduced azurin  (intracellular)
   Genes: Solca_2885

11. nitrite:acceptor oxidoreductase, EC 1.7.99.4
   nitrite + H2O + an oxidized electron acceptor <=> nitrate + AH2  (intracellular)
   Genes: Solca_2001

12. nitrite:ferredoxin oxidoreductase, EC 1.7.7.2
   nitrite + 2 oxidized ferredoxin + H2O <=> 2 reduced ferredoxin + nitrate  (intracellular)
   Genes: Solca_2001

13. Ammonia:ferredoxin oxidoreductase, EC 1.7.7.1
   7 H(+) + nitrite + 6 reduced ferredoxin <=> NH4(+) + 6 oxidized ferredoxin + 2 H2O  (intracellular)
   Genes: Solca_0320 or Solca_0321 or Solca_1990 or Solca_1991

14. NIRBD-RXN.c, EC 1.6.6.-, 1.7.1.4
   5 H(+) + 3 NADH(2-) + nitrite <=> NH4(+) + 2 H2O + 3 NAD(+)  (intracellular)
   Genes: Solca_1990 or Solca_1991 or Solca_0320 or Solca_0321

15. nitrite:NAD+ oxidoreductase, EC 1.17.3.2, 1.7.1.1, 1.7.1.2
   H(+) + NADH(2-) + nitrate <=> nitrite + H2O + NAD(+)  (intracellular)
   Genes: Solca_2001

16. nitrous-oxide:NAD+ oxidoreductase, EC 1.7.1.14, 1.7.2.5, 1.7.99.7
   H2O + dinitrogen oxide + NAD(+) <=> H(+) + NADH(2-) + 2 nitric oxide  (intracellular)
   Genes: Solca_0519 or Solca_2916

17. nitrous-oxide:NADP+ oxidoreductase, EC 1.7.1.14, 1.7.2.5
   H2O + NADP(+) + dinitrogen oxide <=> H(+) + 2 nitric oxide + NADPH  (intracellular)
   Genes: Solca_0519 or Solca_2916

18. R09808, EC 1.7.1.14
   dinitrogen oxide + dinitrogen <=> hydrogen azide + nitric oxide  (intracellular)
   Genes: Solca_0519 or Solca_2916

19. R09809, EC 1.7.1.14
   H2O + dinitrogen oxide <=> NH4(+) + nitric oxide  (intracellular)
   Genes: Solca_0519 or Solca_2916

20. Nitrite reductase (NAD(P)H), EC 1.7.1.4
   5 H(+) + nitrite + 3 NADPH <=> NH4(+) + 2 H2O + 3 NADP(+)  (intracellular)
   Genes: Solca_1990 or Solca_1991 or Solca_0320 or Solca_0321

21. nitrite:NADP+ oxidoreductase, EC 1.7.1.1, 1.7.1.2, 1.7.1.3
   H(+) + nitrate + NADPH <=> nitrite + H2O + NADP(+)  (intracellular)
   Genes: Solca_2001

22. ethylnitronate:oxygen 2-oxidoreductase (nitrite-forming), EC 1.13.12.16
   H(+) + nitrite + H2O + flavin mononucleotide + acetaldehyde <=> FMNH2 + nitroethane + dioxygen  (intracellular)
   Genes: Solca_3148

23. carbonate hydro-lyase (carbon-dioxide-forming), EC 1.6.5.4, 4.2.1.1
   H(+) + bicarbonate <=> CO(2) + H2O  (intracellular)
   Genes: Solca_1375 or Solca_1866 or Solca_1877 or Solca_3836